Cardiolipin Biosynthesis CL(a-13:0/i-15:0/a-15:0/a-17:0)[rac] (SMP0396144)

Organism: Homo sapiens
Category: Metabolite Pathway / Metabolic

Description
Cardiolipin (CL) is an important component of the inner mitochondrial membrane where it constitutes about 20% of the total lipid composition. It is essential for the optimal function of numerous enzymes that are involved in mitochondrial energy metabolism (Wikipedia). Cardiolipin biosynthesis occurs mainly in the mitochondria, but there also exists an alternative synthesis route for CDP-diacylglycerol that takes place in the endoplasmic reticulum. This second route may supplement this pathway. All membrane-localized enzymes are coloured dark green in the image. First, dihydroxyacetone phosphate (or glycerone phosphate) from glycolysis is used by the cytosolic enzyme glycerol-3-phosphate dehydrogenase [NAD(+)] to synthesize sn-glycerol 3-phosphate. Second, the mitochondrial outer membrane enzyme glycerol-3-phosphate acyltransferase esterifies an acyl-group to the sn-1 position of sn-glycerol 3-phosphate to form 1-acyl-sn-glycerol 3-phosphate (lysophosphatidic acid or LPA). Third, the enzyme 1-acyl-sn-glycerol-3-phosphate acyltransferase converts LPA into phosphatidic acid (PA or 1,2-diacyl-sn-glycerol 3-phosphate) by esterifying an acyl-group to the sn-2 position of the glycerol backbone. PA is then transferred to the inner mitochondrial membrane to continue cardiolipin synthesis. Fourth, magnesium-dependent phosphatidate cytidylyltransferase catalyzes the conversion of PA into CDP-diacylglycerol. Fifth, CDP-diacylglycerol--glycerol-3-phosphate 3-phosphatidyltransferase synthesizes phosphatidylglycerophosphate (PGP). Sixth, phosphatidylglycerophosphatase and protein-tyrosine phosphatase dephosphorylates PGP to form phosphatidylglycerol (PG). Last, cardiolipin synthase catalyzes the synthesis of cardiolipin by transferring a phosphatidyl group from a second CDP-diacylglycerol to PG. It requires a divalent metal cation cofactor.

Reactions among these elements
1. Dihydroxyacetone phosphate + NADH => Glycerol 3-phosphate + NAD; catalysed by Glycerol-3-phosphate dehydrogenase [NAD(+)], cytoplasmic (GPD1)
2. Anteisotridecanoyl-CoA + Glycerol 3-phosphate => Coenzyme A + LysoPA(a-13:0/0:0); catalysed by Glycerol-3-phosphate acyltransferase (GPAM)
3. LysoPA(a-13:0/0:0) + Isopentadecanoyl-CoA => PA(a-13:0/i-15:0) + Coenzyme A; catalysed by 1-Acyl-sn-glycerol-3-phosphate acyltransferase epsilon (AGPAT5)
4. Cytidine triphosphate + PA(a-13:0/i-15:0) => Pyrophosphate + CDP-DG(a-13:0/i-15:0); catalysed by Phosphatidate cytidylyltransferase 2 (CDS2)
5. CDP-DG(a-13:0/i-15:0) + Glycerol 3-phosphate => PGP(a-13:0/i-15:0) + Cytidine monophosphate; catalysed by CDP-diacylglycerol--glycerol-3-phosphate 3-phosphatidyltransferase, mitochondrial (PGS1)

Proteins
Glycerol-3-phosphate dehydrogenase [NAD(+)], cytoplasmic (GPD1, P21695); 1-Acyl-sn-glycerol-3-phosphate acyltransferase epsilon (AGPAT5, Q9NUQ2); Phosphatidate cytidylyltransferase 2 (CDS2, O95674); CDP-diacylglycerol--glycerol-3-phosphate 3-phosphatidyltransferase, mitochondrial (PGS1, Q32NB8); Phosphatidylglycerophosphatase and protein-tyrosine phosphatase 1 (PTPMT1, Q8WUK0); Cardiolipin synthase (CRLS1, Q9UJA2); Glycerol-3-phosphate acyltransferase

Genes in the diagram
GPAM

Metabolites
Anteisotridecanoyl-CoA; CDP-DG(a-13:0/i-15:0); CDP-DG(a-15:0/a-17:0); Coenzyme A; Cytidine monophosphate; Cytidine triphosphate; Dihydroxyacetone phosphate; Glycerol 3-phosphate; Hydrogen Ion; Isopentadecanoyl-CoA; LysoPA(a-13:0/0:0); NAD; NADH; PA(a-13:0/i-15:0); PG(16:0/16:0); PGP(a-13:0/i-15:0); Phosphate; Pyrophosphate; Water

References
PMID 16678169, PMID 21173190, PMID 22409430, PMID 16460752, PMID 24549054, PMID 7772607, PMID 14702039, PMID 17974005